Organism: Bos taurus
Category: Metabolite Pathway / Metabolic
Propagated by homology from SMP0034328

## Reactions and transport
1. NADH + Dihydroxyacetone phosphate + Hydrogen Ion => NAD + Glycerol 3-phosphate; catalysed by Glycerol-3-phosphate dehydrogenase [NAD(+)], cytoplasmic (GPD1)
2. Eicosanoyl-CoA + Glycerol 3-phosphate => Coenzyme A + LPA(20:0/0:0); catalysed by Dihydroxyacetone phosphate acyltransferase (GNPAT)
3. Transport: LPA(20:0/0:0) [Mitochondrial Outer Membrane] => LPA(20:0/0:0) [Endoplasmic Reticulum Membrane]
4. LPA(20:0/0:0) + Isoeicosanoyl-CoA => Coenzyme A + PA(20:0/i-20:0); catalysed by 1-acyl-sn-glycerol-3-phosphate acyltransferase alpha (AGPAT1)
5. Water + PA(20:0/i-20:0) => DG(20:0/i-20:0/0:0) + Phosphate; catalysed by Lipin 1 (LPIN1)
6. Isoheneicosanoyl-CoA + DG(20:0/i-20:0/0:0) => Coenzyme A + TG(20:0/i-20:0/i-21:0); catalysed by Diacylglycerol O-acyltransferase 1 (DGAT1)

## Linked pathways
Glycolysis via Dihydroxyacetone phosphate

## Proteins
Glycerol-3-phosphate dehydrogenase [NAD(+)], cytoplasmic (GPD1, Q5EA88); Dihydroxyacetone phosphate acyltransferase (GNPAT, A4IF87); Lipin 1 (LPIN1, E1BPE8); Diacylglycerol O-acyltransferase 1 (DGAT1, Q8MK44); 1-acyl-sn-glycerol-3-phosphate acyltransferase alpha (AGPAT1, Q95JH2)

## Metabolites
Coenzyme A; DG(20:0/i-20:0/0:0); Dihydroxyacetone phosphate; Eicosanoyl-CoA; Glycerol 3-phosphate; Hydrogen Ion; Isoeicosanoyl-CoA; Isoheneicosanoyl-CoA; LPA(20:0/0:0); NAD; NADH; PA(20:0/i-20:0); Phosphate; TG(20:0/i-20:0/i-21:0); Water

## Description
A triglyceride (TG, triacylglycerol, TAG, or triacylglyceride) is an ester derived from glycerol and three fatty acids. Triglycerides are the main constituents of body fat in humans and other animals, as well as vegetable fat. They are also present in the blood to enable the bidirectional transference of adipose fat and blood glucose from the liver, and are a major component of human skin oils (Wikipedia). De novo biosynthesis of triglycerides is also known as the phosphatidic acid pathway, and it is mainly associated with the liver and adipose tissue. All membrane-localized enzymes are coloured dark green in the image. First, dihydroxyacetone phosphate (or glycerone phosphate) from glycolysis is used by the cytosolic enzyme glycerol-3-phosphate dehydrogenase [NAD(+)] to synthesize sn-glycerol 3-phosphate. Second, the mitochondrial outer membrane enzyme glycerol-3-phosphate acyltransferase esterifies an acyl-group to the sn-1 position of sn-glycerol 3-phosphate to form 1-acyl-sn-glycerol 3-phosphate (lysophosphatidic acid or LPA). The next three steps are localized to the endoplasmic reticulum membrane. The enzyme 1-acyl-sn-glycerol-3-phosphate acyltransferase converts LPA into phosphatidic acid (1,2-diacyl-sn-glycerol 3-phosphate) by esterifying an acyl-group to the sn-2 position of the glycerol backbone. Next, magnesium-dependent phosphatidate phosphatase catalyzes the conversion of phosphatidic acid into diacylglycerol. Last, the enzyme diacylglycerol O-acyltransferase synthesizes triacylglycerol from diacylglycerol and a fatty acyl-CoA.

## References
PMID 8944226, PMID 16305752, PMID 11860120, PMID 19393038, PMID 11827942, PMID 12077321

Pathway: De Novo Triacylglycerol Biosynthesis TG(20:0/i-20:0/i-21:0) (SMP0109428, PW110471)